One subsystem of Pseudomonas_aeruginosa_H47921_SEED_model (liaochen1988/Source_code_for_Pseudomonas_Metabolomics_Paper), a genome-scale metabolic model of Pseudomonas aeruginosa: 6 reactions and 5 genes.
The model file names no subsystems; reactions are grouped by the subsystem or pathway that their identifiers have in BiGG, VMH, KEGG or MetaCyc, so a group may be only a fragment of its pathway.

- O2 + 3,4,6-Trichlorocatechol <=> 2 H+ + 2,3,5-Trichloro-cis,cis-muconate in the cytosol_0. catechol:oxygen 1,2-oxidoreductase (EC 1.13.11.1), encoded by fig|287.6621.peg.2862.
- cis-2-Chlorodienelactone <=> trans-2-Chlorodienelactone in the cytosol_0. cis 2 Chloro 4 carboxymethylenebut 2 en 1 4 olide cis trans isomerase (EC 5.2.1.10), encoded by fig|287.6621.peg.2896 or fig|287.6621.peg.3488.
- NADPH + O2 + H+ + 2,4-Dichlorophenol <=> H2O + NADP + 3,5-Dichlorocatechol in the cytosol_0. 2,4-dichlorophenol,NADPH:oxygen oxidoreductase(6-hydroxylating) (EC 1.14.13.20), encoded by fig|287.6621.peg.4049 or fig|287.6621.peg.3582.
- NADPH + O2 + H+ + p-Chlorophenol <=> H2O + NADP + 4-Chlorocatechol in the cytosol_0. 4 chlorophenol NADPH oxygen oxidoreductase 6 hydroxylating (EC 1.14.13.-, 1.14.13.20, 1.14.13.7), encoded by fig|287.6621.peg.3582 or fig|287.6621.peg.4049.
- O2 + 4-Chlorocatechol <=> 2 H+ + 3-Chloro-cis,cis-muconate in the cytosol_0. rxn02969 (EC 1.13.11.1), encoded by fig|287.6621.peg.2862.
- O2 + 3-Chlorocatechol <=> 2 H+ + 2-Chloro-cis,cis-muconate in the cytosol_0. catechol:oxygen 1,2-oxidoreductase (EC 1.13.11.1), encoded by fig|287.6621.peg.2862.

Subsystem: Chlorocyclohexane and chlorobenzene degradation